Pathway: Porphyrin metabolism - Escherichia coli O145:H28 RM13514 (EHEC)
KEGG pathway ecoo00860
Organism: Escherichia coli O145:H28 RM13514 (EHEC) (Prokaryotes > Bacteria > Enterobacteria > Escherichia)
Projected from a reference pathway through KEGG orthologs, so not all of it need apply to this organism.
Class: Metabolism > Metabolism of cofactors and vitamins

Heme biosynthesis, plants and bacteria, glutamate => heme (module M00121, complete in this genome)
1. L-Glutamate => L-Glutamyl-tRNA(Glu). tRNA(Glu) + L-Glutamate + ATP <=> L-Glutamyl-tRNA(Glu) + Diphosphate + AMP (R05578, EC 6.1.1.17). Catalysed by glutamyl-tRNA synthetase: gltX (ECRM13514_3225).
2. L-Glutamyl-tRNA(Glu) => (S)-4-Amino-5-oxopentanoate. L-Glutamyl-tRNA(Glu) + NADPH + H+ <=> (S)-4-Amino-5-oxopentanoate + tRNA(Glu) + NADP+ (R04109, EC 1.2.1.70). Catalysed by glutamyl-tRNA reductase: hemA (ECRM13514_1577).
3. (S)-4-Amino-5-oxopentanoate => 5-Aminolevulinate. 5-Aminolevulinate <=> (S)-4-Amino-5-oxopentanoate (R02272, EC 5.4.3.8). Catalysed by glutamate-1-semialdehyde 2,1-aminomutase: hemL (ECRM13514_0161).
4. 5-Aminolevulinate => Porphobilinogen. 2 5-Aminolevulinate <=> Porphobilinogen + 2 H2O (R00036, EC 4.2.1.24). Catalysed by porphobilinogen synthase: hemB (ECRM13514_0478).
5. Porphobilinogen => Hydroxymethylbilane. 4 Porphobilinogen + H2O <=> Hydroxymethylbilane + 4 Ammonia (R00084, EC 2.5.1.61). Catalysed by hydroxymethylbilane synthase: hemC (ECRM13514_4868).
6. Hydroxymethylbilane => Uroporphyrinogen III. Hydroxymethylbilane <=> Uroporphyrinogen III + H2O (R03165, EC 4.2.1.75). Catalysed by uroporphyrinogen-III synthase: hemD (ECRM13514_4867).
7. Uroporphyrinogen III => Coproporphyrinogen III. Uroporphyrinogen III <=> Coproporphyrinogen III + 4 CO2 (R03197, EC 4.1.1.37). Catalysed by uroporphyrinogen decarboxylase: hemE (ECRM13514_5118).
8. Coproporphyrinogen III => Protoporphyrinogen IX. Coproporphyrinogen III + Oxygen <=> Protoporphyrinogen IX + 2 CO2 + 2 H2O (R03220, EC 1.3.3.3). Catalysed by coproporphyrinogen III oxidase: hemF (ECRM13514_3261). Alternatively: Coproporphyrinogen III + 2 S-Adenosyl-L-methionine <=> Protoporphyrinogen IX + 2 CO2 + 2 L-Methionine + 2 5'-Deoxyadenosine (R06895, EC 1.3.98.3). Catalysed by oxygen-independent coproporphyrinogen III oxidase: hemN (ECRM13514_4939).
9. Protoporphyrinogen IX => Protoporphyrin. Protoporphyrinogen IX + 3 Quinone <=> Protoporphyrin + 3 Hydroquinone (R09489, EC 1.3.5.3). Catalysed by menaquinone-dependent protoporphyrinogen oxidase: hemG (ECRM13514_4921).
10. Protoporphyrin => Heme. Protoporphyrin + Fe2+ <=> Heme + 2 H+ (R00310, EC 4.98.1.1). Catalysed by protoporphyrin/coproporphyrin ferrochelatase: hemH (ECRM13514_0368).

Siroheme biosynthesis, glutamyl-tRNA => siroheme (module M00846, complete in this genome)
1. L-Glutamyl-tRNA(Glu) => (S)-4-Amino-5-oxopentanoate. Reaction R04109 (hemA), as in step 2 of module M00121.
2. (S)-4-Amino-5-oxopentanoate => 5-Aminolevulinate. Reaction R02272 (hemL), as in step 3 of module M00121.
3. 5-Aminolevulinate => Porphobilinogen. Reaction R00036 (hemB), as in step 4 of module M00121.
4. Porphobilinogen => Hydroxymethylbilane. Reaction R00084 (hemC), as in step 5 of module M00121.
5. Hydroxymethylbilane => Uroporphyrinogen III. Reaction R03165 (hemD), as in step 6 of module M00121.
6. Uroporphyrinogen III => Precorrin 2. 2 S-Adenosyl-L-methionine + Uroporphyrinogen III <=> 2 S-Adenosyl-L-homocysteine + Precorrin 2 (R03194, EC 2.1.1.107). Catalysed by uroporphyrin-III C-methyltransferase / precorrin-2 dehydrogenase / sirohydrochlorin ferrochelatase: cysG (ECRM13514_4318); uroporphyrin-III C-methyltransferase: hemX (ECRM13514_4866).
7. Precorrin 2 => Sirohydrochlorin. Precorrin 2 + NAD+ <=> Sirohydrochlorin + NADH + H+ (R03947, EC 1.3.1.76). Catalysed by uroporphyrin-III C-methyltransferase / precorrin-2 dehydrogenase / sirohydrochlorin ferrochelatase: cysG.
8. Sirohydrochlorin => Siroheme. Siroheme + 2 H+ <=> Fe2+ + Sirohydrochlorin (R02864, EC 4.99.1.4). Catalysed by uroporphyrin-III C-methyltransferase / precorrin-2 dehydrogenase / sirohydrochlorin ferrochelatase: cysG.

Cobalamin biosynthesis, cobyrinate a,c-diamide => cobalamin (module M00122, partly present)
1. Cob(II)yrinate a,c diamide => Adenosyl cobyrinate a,c diamide. 2 ATP + 2 Cob(II)yrinate a,c diamide + [Reduced NADPH---hemoprotein reductase] <=> 2 Triphosphate + 2 Adenosyl cobyrinate a,c diamide + [Oxidized NADPH---hemoprotein reductase] (R12184, EC 2.5.1.17). Catalysed by cob(I)alamin adenosyltransferase: ECRM13514_0745, btuR (ECRM13514_1688).
2. Adenosyl cobyrinate a,c diamide => Adenosyl cobyrinate hexaamide. Reaction R05225. No gene is listed for this step.
3. Adenosyl cobyrinate hexaamide => Adenosyl cobinamide. Reaction R07302. No gene is listed for this step.
4. Adenosyl cobinamide => Adenosyl cobinamide phosphate. Adenosyl cobinamide + ATP <=> Adenosyl cobinamide phosphate + ADP (R05221, EC 2.7.1.156). Catalysed by adenosylcobinamide kinase / adenosylcobinamide-phosphate guanylyltransferase: cobU (ECRM13514_2625). Alternatively: Adenosyl cobinamide + GTP <=> Adenosyl cobinamide phosphate + GDP (R06558, EC 2.7.1.156). Catalysed by adenosylcobinamide kinase / adenosylcobinamide-phosphate guanylyltransferase: cobU.
5. Adenosyl cobinamide phosphate => Adenosine-GDP-cobinamide. Adenosyl cobinamide phosphate + GTP <=> Adenosine-GDP-cobinamide + Diphosphate (R05222, EC 2.7.7.62). Catalysed by adenosylcobinamide kinase / adenosylcobinamide-phosphate guanylyltransferase: cobU.
6. New starting compound: Dimethylbenzimidazole => N1-(5-Phospho-alpha-D-ribosyl)-5,6-dimethylbenzimidazole. Nicotinate D-ribonucleotide + Dimethylbenzimidazole <=> Nicotinate + N1-(5-Phospho-alpha-D-ribosyl)-5,6-dimethylbenzimidazole + H+ (R04148, EC 2.4.2.21). Catalysed by nicotinate-nucleotide--dimethylbenzimidazole phosphoribosyltransferase: cobT (ECRM13514_2623).
7. N1-(5-Phospho-alpha-D-ribosyl)-5,6-dimethylbenzimidazole => alpha-Ribazole. N1-(5-Phospho-alpha-D-ribosyl)-5,6-dimethylbenzimidazole + H2O <=> alpha-Ribazole + Orthophosphate (R04594, EC 3.1.3.73). Catalysed by alpha-ribazole phosphatase: phpB (ECRM13514_0662).
8. Adenosine-GDP-cobinamide + alpha-Ribazole => Cobamide coenzyme. Cobamide coenzyme + GMP <=> Adenosine-GDP-cobinamide + alpha-Ribazole (R05223, EC 2.7.8.26). Catalysed by adenosylcobinamide-GDP ribazoletransferase: cobS (ECRM13514_2624).

Further reactions
  Coproporphyrin III => Fe-coproporphyrin III. Fe-coproporphyrin III + 2 H+ <=> Coproporphyrin III + Fe2+ (R11329, EC 4.99.1.9). Catalysed by protoporphyrin/coproporphyrin ferrochelatase: hemH.
  Cob(I)yrinate a,c diamide => Adenosyl cobyrinate a,c diamide. Cob(I)yrinate a,c diamide + ATP <=> Adenosyl cobyrinate a,c diamide + Triphosphate (R05220, EC 2.5.1.17). Catalysed by cob(I)alamin adenosyltransferase: ECRM13514_0745, btuR.
  Uroporphyrinogen I => Coproporphyrinogen I. Uroporphyrinogen I <=> Coproporphyrinogen I + 4 CO2 (R04972, EC 4.1.1.37). Catalysed by uroporphyrinogen decarboxylase: hemE.
  Fe2+ => Fe3+. Oxygen + 4 Fe2+ + 4 H+ <=> 4 Fe3+ + 2 H2O (R00078, EC 1.16.3.1). Catalysed by bacterioferritin: ECRM13514_4285.
  Bilirubin beta-diglucuronide => D-Urobilinogen. Bilirubin beta-diglucuronide + 2 H2O + 3 Reduced acceptor <=> D-Urobilinogen + 2 D-Glucuronate + 3 Acceptor (R04979, EC 3.2.1.31). Catalysed by beta-glucuronidase: uidA (ECRM13514_2109).
  Heme => Heme O. Heme + H2O + trans,trans-Farnesyl diphosphate <=> Heme O + Diphosphate (R07411, EC 2.5.1.141). Catalysed by heme o synthase: cyoE (ECRM13514_0416).
  Cob(I)alamin => Cobamide coenzyme. ATP + Cob(I)alamin <=> Triphosphate + Cobamide coenzyme (R01492, EC 2.5.1.154, 2.5.1.17). Catalysed by ethanolamine utilization cobalamin adenosyltransferase: ECRM13514_3275; cob(I)alamin adenosyltransferase: ECRM13514_0745, btuR.
  Cobinamide => Adenosyl cobinamide. ATP + Cobinamide <=> Triphosphate + Adenosyl cobinamide (R07268, EC 2.5.1.17). Catalysed by cob(I)alamin adenosyltransferase: ECRM13514_0745, btuR.

Modules complete in this genome
  Heme biosynthesis, plants and bacteria, glutamate => heme (M00121)
  Siroheme biosynthesis, glutamyl-tRNA => siroheme (M00846)
